One subsystem of Model Exported from COBRA Toolbox (emilpaulitz/PCM), a genome-scale metabolic model of an organism or community that the file does not name: 3 reactions and 4 genes.

1. CBP synthase, EC 6.3.5.5
   H2O, water + 2 Adenosine 5-triphosphate + Glutamine + Bicarbonate => 2 Adenosine 5-diphosphate + Orthophosphate + Glutamate + 2 H+, proton + Carbamoyl phosphate  (chloroplast)
   Genes: lcl_SMMG02000007.1_prot_KAA3467696.1_442 and lcl_SMMG02000005.1_prot_KAA3473470.1_2760
   KEGG R00575

2. orotidine-5'-phosphate:diphosphate phospho-alpha-D-ribosyl-transferase, EC 2.4.2.10
   Diphosphate, Pyrophosphate + Orotidine 5'-phosphate <=> 2 H+, proton + 5-Phosphoribosyl 1-pyrophosphate + Orotate  (chloroplast)
   Genes: Potri.003G198500 or Potri.001G026300
   Note: Evidence and GPR from Uniprot or BRENDA

3. orotidine-5'-phosphate carboxy-lyase (UMP-forming), EC 4.1.1.23
   Orotidine 5'-phosphate => CO2, carbon dioxide + 2 H+, proton + Uridine 5-phosphate  (chloroplast)
   Genes: Potri.003G198500 or Potri.001G026300
   Note: Evidence and GPR from Uniprot or BRENDA

Genes: lcl_SMMG02000007.1_prot_KAA3467696.1_442, lcl_SMMG02000005.1_prot_KAA3473470.1_2760, Potri.003G198500, Potri.001G026300

Subsystem: MetaCyc:UMP biosynthesis I